AGORA2 Fusobacterium nucleatum subsp nucleatum ATCC 25586: Aminosugar metabolism
Organism: Fusobacterium nucleatum subsp nucleatum ATCC 25586
12 reactions and 15 genes.

1. CDPglucose 4,6-hydro-lyase (CDPGHL), EC 4.2.1.45
   CDPglucose => CDP-4-dehydro-6-deoxy-D-glucose + H2O  (cytosol)
   Genes: g.191.peg.1004 or g.191.peg.247

2. UDP-N-Acetylglucosamine Diphosphorylase (UAGDP), EC 2.7.7.23
   N-Acetyl-D-glucosamine 1-phosphate + H+ + UTP => Diphosphate + UDP-N-acetyl-alpha-D-glucosamine(2-)  (cytosol)
   Genes: 190304.8.459_5_4.peg

3. UDP-N-Acetylglucosamine 4-Epimerase (UAG4E), EC 5.1.3.7
   UDP-N-acetyl-alpha-D-glucosamine(2-) <=> UDP-N-acetyl-D-galactosamine(2-)  (cytosol)
   Genes: g.191.peg.1953 or g.191.peg.60 or g.191.peg.2048

4. UDP-N-acetylglucosamine acyltransferase (UAGAAT), EC 2.3.1.129
   (R)-3-Hydroxytetradecanoyl-[acyl-carrier protein] + UDP-N-acetyl-alpha-D-glucosamine(2-) <=> acyl carrier protein + UDP-3-O-(3-hydroxytetradecanoyl)-N-acetylglucosamine  (cytosol)
   Genes: g.191.peg.971

5. UDP-N-acetylglucosamine 1-carboxyvinyltransferase (EC 2.5.1.7) (UAGCVT_r)
   Phosphoenolpyruvate + UDP-N-acetyl-alpha-D-glucosamine(2-) <=> phosphate + UDP-N-acetyl-3-O-(1-carboxyvinyl)-D-glucosamine  (cytosol)
   Genes: g.191.peg.1633

6. N-acetylneuraminate synthase (ACNAMS), EC 2.5.1.56, 4.1.3.19
   N-acetyl-D-mannosamine + H2O + Phosphoenolpyruvate => N-acetylneuraminate + phosphate  (cytosol)
   Genes: g.191.peg.581

7. N-Acetylneuraminate lyase (ACNML), EC 4.1.3.3
   N-acetylneuraminate => N-acetyl-D-mannosamine + Pyruvate  (cytosol)
   Genes: ((g.191.peg.1339)) or ((g.191.peg.1339))

8. N-Acetyl-D-Mannosamine Kinase (AMANK), EC 2.7.1.60
   N-acetyl-D-mannosamine + ATP => N-acetyl-D-mannosamine 6-phosphate(2-) + ADP + H+  (cytosol)
   Genes: g.191.peg.1168

9. N-acetylmannosamine 6-phosphate epimerase (AMANAPEr), EC 5.1.3.9
   N-acetyl-D-mannosamine 6-phosphate(2-) <=> N-acetyl-D-glucosamine 6-phosphate(2-)  (cytosol)
   Genes: g.191.peg.1445

10. N-Acetylglucosamine-6-Phosphate Deacetylase (AGDC), EC 3.5.1.25
   N-acetyl-D-glucosamine 6-phosphate(2-) + H2O => Acetate + D-Glucosamine 6-phosphate  (cytosol)
   Genes: g.191.peg.96

11. Glucosamine-6-Phosphate Deaminase (G6PDA), EC 3.5.99.6
   D-Glucosamine 6-phosphate + H2O => D-Fructose 6-phosphate + Ammonium  (cytosol)
   Genes: g.191.peg.334

12. Glutamine-Fructose-6-Phosphate Transaminase (GF6PTA), EC 2.6.1.16
   D-Fructose 6-phosphate + L-glutamine => D-Glucosamine 6-phosphate + L-glutamate  (cytosol)
   Genes: 190304.8.1192.peg